Oxidative phosphate pentose cycle in Arabidopsis thaliana
Subsystem of Model Exported from COBRA Toolbox (emilpaulitz/PCM), a genome-scale metabolic model of Arabidopsis thaliana. It holds 8 reactions and 11 genes.

reaction | equation | compartment | EC | gene rule | PMID
alpha-D-Glucose 6-phosphate ketol-isomerase | alpha-D-Glucose 6-phosphate <-> 2 H+, proton + beta-D-glucose 6-phosphate | chloroplast | 5.3.1.9, 5.1.3.15 | PGI1 | -
D-xylulose-5-phosphate:thiamin diphosphate glycolaldehydetransferase; | ThPP, Thiamine pyrophosphate + 2 H+, proton + Xylulose 5-phosphate <-> Glyceraldehyde 3-phosphate + alpha,beta-Dihydroxyethyl-TPP | chloroplast | 2.2.1.1 | AT2G45290 or AT3G60750 | -
sedoheptulose-7-phosphate:D-glyceraldehyde-3-phosphate glyceronetransferase | 2 H+, proton + Glyceraldehyde 3-phosphate + Sedoheptulose 7-phosphate <-> D-Fructose 6-phosphate + Erythrose 4-phosphate | chloroplast | 2.2.1.2 | TRA2 | -
alpha-D-Glucose 6-phosphate ketol-isomerase | alpha-D-Glucose 6-phosphate <-> D-Fructose 6-phosphate | chloroplast | 5.3.1.9 | PGI1 | -
D-sedoheptulose-7-phosphate:thiamin diphosphate glycolaldehydetransferase | ThPP, Thiamine pyrophosphate + 2 H+, proton + Sedoheptulose 7-phosphate <-> D-Ribose 5-phosphate + alpha,beta-Dihydroxyethyl-TPP | chloroplast | 2.2.1.1 | AT2G45290 or AT3G60750 | -
D-ribose-5-phosphate aldose-ketose-isomerase | D-Ribose 5-phosphate <-> Ribulose 5-phosphate | chloroplast | 5.3.1.6 | EMB3119 or AT5G44520 | -
D-Ribulose-5-phosphate 3-epimerase | Ribulose 5-phosphate <-> Xylulose 5-phosphate | chloroplast | 5.1.3.1 | RPE | -
beta-D-glucose-6-phosphate:NADP+ 1-oxoreductase | NADP+ + beta-D-glucose 6-phosphate -> NADPH + H+, proton + Glucono-delta-lactone-6-phosphate | chloroplast | 1.1.1.49 | G6PD4 or G6PD3 or G6PD2 or G6PD1 | -

Genes: EMB3119, AT5G44520, RPE, G6PD4, G6PD3, G6PD2, G6PD1, PGI1, AT2G45290, AT3G60750, TRA2